One subsystem of KBase model GCF_000195275.1, a genome-scale metabolic model of Treponema succinifaciens DSM 2489: 12 reactions and 7 genes.
The model file names no subsystems; reactions are grouped by the subsystem or pathway that their identifiers have in BiGG, VMH, KEGG or MetaCyc, so a group may be only a fragment of its pathway.

- NADPH + H+ + 1-Hydroxy-2-methyl-2-butenyl 4-diphosphate -> H2O + NADP + DMAPP in the cytosol. dimethyallyl diphosphate:NADP+ oxidoreductase (EC 1.17.1.2), encoded by ispH.
- Isopentenyldiphosphate + DMAPP -> PPi + H+ + Geranyldiphosphate in the cytosol. Dimethylallyl-diphosphate:isopentenyl-diphosphate (EC 2.5.1.1), encoded by TRESU_RS12170.
- Isopentenyldiphosphate + Geranyldiphosphate -> PPi + H+ + Farnesyldiphosphate in the cytosol. Geranyl-diphosphate:isopentenyl-diphosphate geranyltrans-transferase (EC 2.5.1.10), encoded by TRESU_RS12170.
- Isopentenyldiphosphate + Farnesyldiphosphate -> PPi + H+ + Geranylgeranyl diphosphate in the cytosol. trans,trans-Farnesyl-diphosphate:isopentenyl-diphosphate farnesyltranstransferase (EC 2.5.1.29), encoded by TRESU_RS12170 or TRESU_RS14655.
- 8 Isopentenyldiphosphate + Farnesyldiphosphate <-> 8 PPi + 8 H+ + Bactoprenyl diphosphate in the cytosol. Undecaprenyl diphosphate synthase (EC 2.5.1.31), encoded by uppS.
- NADP + 2-C-methyl-D-erythritol4-phosphate <-> NADPH + H+ + 1-deoxy-D-xylulose5-phosphate in the cytosol. 1-Deoxy-D-xylulose-5-phosphate isomeroreductase (EC 1.1.1.267), encoded by dxr.
- NADH + H+ + 1-Hydroxy-2-methyl-2-butenyl 4-diphosphate -> H2O + NAD + DMAPP in the cytosol. 1-hydroxy-2-methyl-2-(E)-butenyl 4-diphosphate reductase (dmpp) (EC 1.17.1.2), encoded by ispH.
- NADH + H+ + 1-Hydroxy-2-methyl-2-butenyl 4-diphosphate -> H2O + NAD + Isopentenyldiphosphate in the cytosol. isopentenyl-diphosphate:NAD+ oxidoreductase (EC 1.17.1.2), encoded by ispH.
- NADPH + H+ + 1-Hydroxy-2-methyl-2-butenyl 4-diphosphate -> H2O + NADP + Isopentenyldiphosphate in the cytosol. isopentenyl-diphosphate:NAD(P)+ oxidoreductase (EC 1.17.1.2), encoded by ispH.
- CTP + 2-C-methyl-D-erythritol4-phosphate -> PPi + 4--cytidine5-diphospho-2-C-methyl-D-erythritol in the cytosol. CTP: 2-C-Methyl-D-erythritol 4-phosphate cytidylyltransferase (EC 2.7.7.60), no gene assigned.
- ATP + 4--cytidine5-diphospho-2-C-methyl-D-erythritol <-> ADP + H+ + 2-phospho-4--cytidine5-diphospho-2-C-methyl-D-erythritol in the cytosol. ATP:4-(Cytidine 5'-diphospho)-2-C-methyl-D-erythritol 2-phosphotransferase (EC 2.7.1.148), encoded by ispE.
- 2-phospho-4--cytidine5-diphospho-2-C-methyl-D-erythritol <-> CMP + 2-C-methyl-D-erythritol2-4-cyclodiphosphate in the cytosol. 2-Phospho-4-(cytidine 5'-diphospho)-2-C-methyl-D-erythritol CMP-lyase (cyclizing) (EC 4.6.1.12), encoded by ispF.

Subsystem: Terpenoid backbone biosynthesis